Path2Models BMID000000142338: Reactions with no subsystem (part 3 of 6)
Organism: Escherichia coli (strain B / BL21-DE3)
871 reactions and 688 genes.

295. MNXR61443_i, EC 1.1.1.178
   H(+) + NADH(2-) + 2-methylacetoacetyl-CoA(4-) <=> 2-methyl-3-hydroxybutyryl-CoA + NAD(+)  (intracellular)

296. MNXR64201_i, EC 4.2.1.17
   H2O + 2-methylbut-2-enoyl-CoA <=> 2-methyl-3-hydroxybutyryl-CoA  (intracellular)
   Genes: MetaCyc_GIYE_3768_MONOMER

297. MNXR23951_i, EC 1.3.1.9
   H(+) + NADH(2-) + a trans-Δ2-decenoyl-[acp] <=> a decanoyl-[acp] + NAD(+)  (intracellular)
   Genes: MetaCyc_GIYE_1299_MONOMER

298. MNXR37883_i, EC 2.3.1.41
   CO(2) + a 3-oxo-dodecanoyl-[acp] + holo-[acyl-carrier protein] <=> a decanoyl-[acp] + a malonyl-[acp]  (intracellular)
   Genes: MetaCyc_GIYE_1120_MONOMER or MetaCyc_GIYE_1124_MONOMER or MetaCyc_GIYE_2246_MONOMER

299. MNXR24531_i, EC 2.3.1.41
   CoA + CO(2) + a 3-oxo-behenoyl-[acp] <=> icosanoyl-CoA(4-) + a malonyl-[acp]  (intracellular)
   Genes: MetaCyc_GIYE_1120_MONOMER or MetaCyc_GIYE_1124_MONOMER or MetaCyc_GIYE_2246_MONOMER

300. MNXR37882_i, EC 2.3.1.41
   CO(2) + a 3-oxo-decanoyl-[acp] + holo-[acyl-carrier protein] <=> an octanoyl-[acp] + a malonyl-[acp]  (intracellular)
   Genes: MetaCyc_GIYE_1120_MONOMER or MetaCyc_GIYE_1124_MONOMER or MetaCyc_GIYE_2246_MONOMER

301. MNXR63794_i, EC 2.3.1.41
   H(+) + an octanoyl-[acp] + malonyl-CoA <=> CoA + CO(2) + a 3-oxo-decanoyl-[acp]  (intracellular)
   Genes: MetaCyc_GIYE_1120_MONOMER or MetaCyc_GIYE_1124_MONOMER or MetaCyc_GIYE_2246_MONOMER

302. MNXR23871_i, EC 1.1.1.100
   H(+) + NADPH + a 3-oxo-decanoyl-[acp] <=> NADP(+) + an (R)-3-hydroxydecanoyl-[acp]  (intracellular)
   Genes: MetaCyc_GIYE_1122_MONOMER

303. FABAUNSATDEHYDR-RXN
   an (R)-3-hydroxydecanoyl-[acp] <=> a trans-Δ2-decenoyl-[acp] + H2O  (intracellular)
   Genes: MetaCyc_GIYE_989_MONOMER

304. MNXR20037_i, EC 5.3.3.14
   a cis-Δ3-decenoyl-[acp] <=> a trans-Δ2-decenoyl-[acp]  (intracellular)
   Genes: MetaCyc_GIYE_989_MONOMER

305. MNXR20342_i, EC 4.2.1.59
   H2O + a trans-Δ2-decenoyl-[acp] <=> an (R)-3-hydroxydecanoyl-[acp]  (intracellular)

306. MNXR32099_i, EC 1.3.1.54
   H(+) + NADPH + precorrin-6A <=> NADP(+) + precorrin-6B  (intracellular)

307. MNXR5632_i, EC 1.1.1.-, 1.1.1.42
   H(+) + oxalatosuccinate(3-) + NADPH <=> D-threo-isocitrate(3-) + NADP(+)  (intracellular)
   Genes: MetaCyc_GIYE_1167_MONOMER

308. MNXR444_i, EC 4.2.1.3
   H2O + cis-aconitate(3-) <=> D-threo-isocitrate(3-)  (intracellular)
   Genes: MetaCyc_GIYE_117_MONOMER or MetaCyc_GIYE_1287_MONOMER

309. MNXR3074_i, EC 4.1.3.1
   D-threo-isocitrate(3-) <=> succinate(2-) + glyoxylate  (intracellular)
   Genes: MetaCyc_GIYE_3935_MONOMER

310. MNXR62931_i, EC 1.4.3.19
   H(+) + 2-iminoacetate + H2O <=> NH4(+) + glyoxylate  (intracellular)

311. MNXR22522_i
   2 H2O + acetyl-CoA(4-) <=> 5 H(+) + CoA + glyoxylate  (intracellular)

312. Cystathionine L-homocysteine-lyase (deaminating) (MNXR14767_i), EC 4.4.1.8
   H2O + cystathionine <=> homocysteine zwitterion + NH4(+) + pyruvate  (intracellular)
   Genes: ECD_01591 or ECD_02881

313. MNXR24226_i
   H(+) + NH4(+) <=> NH4(+)  (intracellular)

314. MNXR23506_i
   NH4(+) <=> NH4(+) + H2O  (intracellular)

315. MNXR37222_i, EC 2.5.1.61
   4 H(+) + H2O + 4 porphobilinogen(1-) <=> 4 H(+) + 4 NH4(+) + hydroxymethylbilane  (intracellular)
   Genes: MetaCyc_GIYE_3711_MONOMER

316. MNXR32575_i, EC 4.2.1.75
   H2O + uroporphyrinogen III(8-) <=> hydroxymethylbilane  (intracellular)
   Genes: MetaCyc_GIYE_3710_MONOMER

317. RXN0-5219
   NH4(+) + H(+) <=> NH4(+)  (intracellular)

318. (Z)-2-methylureidoacrylate peracid amidohydrolase (MNXR19133_i), EC 3.5.1.10, 3.5.1.110
   H(+) + H2O + (Z)-2-methyl-ureidoperacrylic acid <=> CO(2) + NH4(+) + (Z)-2-hydroxy-3-aminoperacrylic acid  (intracellular)
   Genes: MetaCyc_GIYE_1242_MONOMER

319. (Z)-2-methylureidoacrylate-peracid amidohydrolase (MNXR19132_i), EC 3.5.1.-, 3.5.1.110
   H2O + (Z)-2-methyl-ureidoperacrylic acid <=> H(+) + (Z)-2-hydroxy-3-aminoperacrylic acid + carbamate  (intracellular)
   Genes: MetaCyc_GIYE_1242_MONOMER

320. MNXR22886_i, EC 4.1.1.72
   H(+) + 3-methyl-2-oxobutanoate <=> CO(2) + isobutyraldehyde  (intracellular)

321. MNXR24112_i, EC 1.2.4.1
   H(+) + pyruvate + a [pyruvate dehydrogenase E2 protein] N6-lipoyl-L-lysine <=> CO(2) + a [pyruvate dehydrogenase E2 protein] N6-S-acetyldihydrolipoyl-L-lysine  (intracellular)
   Genes: MetaCyc_GIYE_906_MONOMER or MetaCyc_GIYE_113_MONOMER

322. MNXR62612_i
   Thiamine diphosphate + a [pyruvate dehydrogenase E2 protein] N6-S-acetyldihydrolipoyl-L-lysine <=> a [pyruvate dehydrogenase E2 protein] N6-lipoyl-L-lysine + 2-Hydroxyethyl-ThPP  (intracellular)
   Genes: MetaCyc_GIYE_906_MONOMER or MetaCyc_GIYE_113_MONOMER

323. MNXR24110_i, EC 1.8.1.4
   H(+) + NADH(2-) + a [pyruvate dehydrogenase E2 protein] N6-lipoyl-L-lysine <=> a [pyruvate dehydrogenase E2 protein] N6-dihydrolipoyl-L-lysine + NAD(+)  (intracellular)
   Genes: MetaCyc_GIYE_906_MONOMER or MetaCyc_GIYE_115_MONOMER

324. MNXR24111_i, EC 2.3.1.12
   CoA + a [pyruvate dehydrogenase E2 protein] N6-S-acetyldihydrolipoyl-L-lysine <=> a [pyruvate dehydrogenase E2 protein] N6-dihydrolipoyl-L-lysine + acetyl-CoA(4-)  (intracellular)
   Genes: MetaCyc_GIYE_906_MONOMER or MetaCyc_GIYE_114_MONOMER

325. MNXR55828_i, EC 2.3.1.12
   (R)-dihydrolipoamide + acetyl-CoA(4-) <=> CoA + S-acetyldihydrolipoamide  (intracellular)
   Genes: MetaCyc_GIYE_114_MONOMER

326. MNXR61851_i, EC 2.3.1.9
   CoA + acetoacetyl-CoA <=> 2 acetyl-CoA(4-)  (intracellular)
   Genes: MetaCyc_GIYE_2264_MONOMER or MetaCyc_GIYE_2711_MONOMER or MetaCyc_GIYE_2149_MONOMER

327. MNXR4886_i, EC 2.3.1.57
   H(+) + CoA + N(1)-acetylspermidine <=> spermidine(3+) + acetyl-CoA(4-)  (intracellular)
   Genes: MetaCyc_GIYE_1568_MONOMER

328. MNXR22325_i, EC 2.3.1.16
   CoA + 3,22-dioxochol-4-en-24-oyl-CoA <=> acetyl-CoA(4-) + 3-oxo-23,24-bisnorchol-4-en-22-oyl-CoA  (intracellular)
   Genes: MetaCyc_GIYE_3767_MONOMER

329. MNXR19372_i, EC 2.3.1.128
   CoA + a ribosomal protein-N-acetyl-L-alanine <=> acetyl-CoA(4-) + a ribosomal protein-L-alanine  (intracellular)
   Genes: MetaCyc_GIYE_1095_MONOMER or MetaCyc_GIYE_4306_MONOMER

330. MNXR62627_i, EC 2.3.1.16
   CoA + 3-oxohexanoyl-CoA <=> acetyl-CoA(4-) + butanoyl-CoA  (intracellular)
   Genes: MetaCyc_GIYE_3767_MONOMER

331. MNXR1597_i, EC 2.3.1.57, 2.6.1.29
   H(+) + CoA + N(1)-acetylsperminium(3+) <=> acetyl-CoA(4-) + spermine(4+)  (intracellular)
   Genes: MetaCyc_GIYE_1568_MONOMER

332. MNXR21332_i, EC 2.3.1.16
   CoA + 4-hydroxybenzoyl-acetyl-CoA <=> acetyl-CoA(4-) + 4-hydroxybenzoyl-CoA(4-)  (intracellular)
   Genes: MetaCyc_GIYE_3767_MONOMER

333. Acetyl-CoA:N-hydroxyarylamine O-acetyltransferase (MNXR60760_i), EC 2.3.1.118
   CoA + N-acetoxyarylamine <=> an N-hydroxy-arylamine + acetyl-CoA(4-)  (intracellular)
   Genes: MetaCyc_GIYE_1454_MONOMER

334. MNXR37180_i, EC 2.3.1.79
   CoA + 1-O-acetylmaltose <=> acetyl-CoA(4-) + beta-maltose  (intracellular)
   Genes: MetaCyc_GIYE_418_MONOMER

335. MNXR39720_i, EC 3.2.1.20
   H2O + alpha-maltotriose <=> beta-maltose + alpha-D-glucose  (intracellular)
   Genes: MetaCyc_GIYE_359_MONOMER

336. MNXR39730_i, EC 2.4.1.25
   beta-D-glucose + alpha-maltotetraose <=> alpha-maltotriose + beta-maltose  (intracellular)
   Genes: MetaCyc_GIYE_3288_MONOMER

337. MNXR61672_i, EC 3.2.1.1
   starch + H2O <=> glucose + beta-maltose  (intracellular)
   Genes: MetaCyc_GIYE_3444_MONOMER

338. MNXR62566_i, EC 2.4.1.25
   linear maltodextrin + alpha-D-glucose <=> linear maltodextrin + beta-maltose  (intracellular)
   Genes: MetaCyc_GIYE_3288_MONOMER

339. 1,4-alpha-D-Glucan:orthophosphate alpha-D-glucosyltransferase (MNXR59286_i), EC 2.4.1.1
   linear maltodextrin + phosphate <=> linear maltodextrin + alpha-D-glucose 1-phosphate(2-)  (intracellular)
   Genes: MetaCyc_GIYE_3289_MONOMER or MetaCyc_GIYE_3300_MONOMER

340. MNXR37560_i, EC 2.4.1.1
   a linear malto-oligosaccharide + phosphate <=> a linear malto-oligosaccharide + alpha-D-glucose 1-phosphate(2-)  (intracellular)
   Genes: MetaCyc_GIYE_3289_MONOMER or MetaCyc_GIYE_3300_MONOMER

341. MNXR63885_i, EC 2.4.1.1
   phosphate + alpha-D-glucose <=> alpha-D-glucose 1-phosphate(2-) + alpha-D-glucose  (intracellular)
   Genes: MetaCyc_GIYE_3289_MONOMER or MetaCyc_GIYE_3300_MONOMER

342. MNXR61972_i, EC 2.4.1.21
   ADP + alpha-D-glucose <=> ADP-D-glucose + alpha-D-glucose  (intracellular)
   Genes: MetaCyc_GIYE_3301_MONOMER

343. MNXR14493_i, EC 3.2.1.107, 3.2.1.20, 3.2.1.22, 3.2.1.48, 3.2.1.84
   H2O + alpha-maltose <=> 2 alpha-D-glucose  (intracellular)
   Genes: MetaCyc_GIYE_359_MONOMER

344. MNXR62020_i, EC 3.2.1.20
   H2O + alpha-D-glucose <=> alpha-D-glucose + alpha-D-glucose  (intracellular)
   Genes: MetaCyc_GIYE_3535_MONOMER or MetaCyc_GIYE_3799_MONOMER or MetaCyc_GIYE_359_MONOMER

345. MNXR63373_i, EC 2.4.1.18
   alpha-D-glucose <=> starch  (intracellular)
   Genes: MetaCyc_GIYE_3304_MONOMER

346. MNXR22478_i, EC 3.2.1.1
   starch + H2O <=> a large-branched glucan  (intracellular)
   Genes: MetaCyc_GIYE_3444_MONOMER

347. MNXR61734_i, EC 3.2.1.1, 3.2.1.98
   H2O + alpha-D-glucose <=> alpha-maltohexaose + alpha-D-glucose  (intracellular)
   Genes: MetaCyc_GIYE_3444_MONOMER

348. MNXR61869_i, EC 3.2.1.1
   H2O + alpha-D-glucose <=> alpha-maltopentaose + alpha-D-glucose  (intracellular)
   Genes: MetaCyc_GIYE_3444_MONOMER

349. MNXR61970_i, EC 2.4.1.18
   alpha-D-glucose <=> glycogen  (intracellular)
   Genes: MetaCyc_GIYE_3304_MONOMER

350. MNXR37145_i, EC 2.4.1.1
   alpha-maltotetraose + alpha-D-glucose 1-phosphate(2-) <=> glycogen + phosphate  (intracellular)
   Genes: MetaCyc_GIYE_3289_MONOMER or MetaCyc_GIYE_3300_MONOMER

351. MNXR22897_i, EC 2.4.1.18
   glycogen <=> a glucosylated glycogenin  (intracellular)
   Genes: MetaCyc_GIYE_3304_MONOMER

352. MNXR61973_i, EC 2.4.1.1
   limit dextrin + alpha-D-glucose 1-phosphate(2-) <=> glycogen + phosphate  (intracellular)
   Genes: MetaCyc_GIYE_3289_MONOMER or MetaCyc_GIYE_3300_MONOMER

353. MNXR22483_i, EC 2.4.1.25
   a long-linear glucan + alpha-D-glucose <=> a short glucan  (intracellular)
   Genes: MetaCyc_GIYE_3288_MONOMER

354. MNXR22480_i, EC 3.2.1.1
   H2O + a long-linear glucan <=> a short glucan  (intracellular)
   Genes: MetaCyc_GIYE_3444_MONOMER

355. MNXR37313_i
   beta-D-glucose 1-phosphate(2-) <=> alpha-D-glucose 1-phosphate(2-)  (intracellular)

356. D-Glucose-1-phosphate phosphohydrolase (MNXR33042_i), EC 3.1.3.10
   H2O + alpha-D-glucose 1-phosphate(2-) <=> D-glucopyranose + phosphate  (intracellular)
   Genes: MetaCyc_GIYE_1037_MONOMER

357. MNXR61962_i, EC 5.3.1.5
   D-glucopyranose <=> keto-D-fructose  (intracellular)
   Genes: MetaCyc_GIYE_3438_MONOMER

358. MNXR37417_i, EC 2.7.1.4
   H(+) + ADP + beta-D-fructofuranose 6-phosphate(2-) <=> keto-D-fructose + ATP  (intracellular)
   Genes: MetaCyc_GIYE_351_MONOMER

359. MNXR61950_i, EC 2.7.1.69
   H2O + a [protein]-L-histidine + D-fructofuranose 1-phosphate(2-) <=> keto-D-fructose + 3'-phospho-L-histidine  (intracellular)
   Genes: MetaCyc_GIYE_636_MONOMER or MetaCyc_GIYE_1130_MONOMER or MetaCyc_GIYE_1605_MONOMER or MetaCyc_GIYE_1721_MONOMER or MetaCyc_GIYE_1722_MONOMER or MetaCyc_GIYE_1723_MONOMER or MetaCyc_GIYE_1803_MONOMER or MetaCyc_GIYE_2018_MONOMER or MetaCyc_GIYE_2019_MONOMER or MetaCyc_GIYE_2095_MONOMER or MetaCyc_GIYE_2320_MONOMER or MetaCyc_GIYE_2322_MONOMER or MetaCyc_GIYE_2569_MONOMER or MetaCyc_GIYE_2570_MONOMER or MetaCyc_GIYE_2581_MONOMER or MetaCyc_GIYE_2784_MONOMER or MetaCyc_GIYE_3009_MONOMER or MetaCyc_GIYE_3016_MONOMER or MetaCyc_GIYE_3017_MONOMER or MetaCyc_GIYE_3018_MONOMER or MetaCyc_GIYE_3082_MONOMER or MetaCyc_GIYE_3627_MONOMER or MetaCyc_GIYE_3820_MONOMER or MetaCyc_GIYE_3821_MONOMER or MetaCyc_GIYE_3871_MONOMER or MetaCyc_GIYE_3874_MONOMER or MetaCyc_GIYE_4113_MONOMER

360. MNXR62005_i, EC 2.7.1.69
   3'-phospho-L-histidine + alpha-lactose <=> lactose 6-phosphate + a [protein]-L-histidine  (intracellular)
   Genes: MetaCyc_GIYE_636_MONOMER or MetaCyc_GIYE_1130_MONOMER or MetaCyc_GIYE_1605_MONOMER or MetaCyc_GIYE_1721_MONOMER or MetaCyc_GIYE_1722_MONOMER or MetaCyc_GIYE_1723_MONOMER or MetaCyc_GIYE_1803_MONOMER or MetaCyc_GIYE_2018_MONOMER or MetaCyc_GIYE_2019_MONOMER or MetaCyc_GIYE_2095_MONOMER or MetaCyc_GIYE_2320_MONOMER or MetaCyc_GIYE_2322_MONOMER or MetaCyc_GIYE_2569_MONOMER or MetaCyc_GIYE_2570_MONOMER or MetaCyc_GIYE_2581_MONOMER or MetaCyc_GIYE_2784_MONOMER or MetaCyc_GIYE_3009_MONOMER or MetaCyc_GIYE_3016_MONOMER or MetaCyc_GIYE_3017_MONOMER or MetaCyc_GIYE_3018_MONOMER or MetaCyc_GIYE_3082_MONOMER or MetaCyc_GIYE_3627_MONOMER or MetaCyc_GIYE_3820_MONOMER or MetaCyc_GIYE_3821_MONOMER or MetaCyc_GIYE_3871_MONOMER or MetaCyc_GIYE_3874_MONOMER or MetaCyc_GIYE_4113_MONOMER

361. MNXR61610_i, EC 2.7.1.69
   sucrose + 3'-phospho-L-histidine <=> a [protein]-L-histidine + sugar phosphate  (intracellular)
   Genes: MetaCyc_GIYE_636_MONOMER or MetaCyc_GIYE_1130_MONOMER or MetaCyc_GIYE_1605_MONOMER or MetaCyc_GIYE_1721_MONOMER or MetaCyc_GIYE_1722_MONOMER or MetaCyc_GIYE_1723_MONOMER or MetaCyc_GIYE_1803_MONOMER or MetaCyc_GIYE_2018_MONOMER or MetaCyc_GIYE_2019_MONOMER or MetaCyc_GIYE_2095_MONOMER or MetaCyc_GIYE_2320_MONOMER or MetaCyc_GIYE_2322_MONOMER or MetaCyc_GIYE_2569_MONOMER or MetaCyc_GIYE_2570_MONOMER or MetaCyc_GIYE_2581_MONOMER or MetaCyc_GIYE_2784_MONOMER or MetaCyc_GIYE_3009_MONOMER or MetaCyc_GIYE_3016_MONOMER or MetaCyc_GIYE_3017_MONOMER or MetaCyc_GIYE_3018_MONOMER or MetaCyc_GIYE_3082_MONOMER or MetaCyc_GIYE_3627_MONOMER or MetaCyc_GIYE_3820_MONOMER or MetaCyc_GIYE_3821_MONOMER or MetaCyc_GIYE_3871_MONOMER or MetaCyc_GIYE_3874_MONOMER or MetaCyc_GIYE_4113_MONOMER

362. MNXR61613_i, EC 2.7.3.9
   pyruvate + 3'-phospho-L-histidine <=> a [protein]-L-histidine + phosphoenolpyruvate  (intracellular)
   Genes: MetaCyc_GIYE_2321_MONOMER or MetaCyc_GIYE_2694_MONOMER

363. Phosphoenolpyruvate:glycerone phosphotransferase (MNXR1539_i), EC 2.7.1.121
   pyruvate + glycerone phosphate <=> glycerone + phosphoenolpyruvate  (intracellular)
   Genes: MetaCyc_GIYE_1208_MONOMER

364. MNXR37937_i, EC 4.1.2.-
   glycerone + D-glyceraldehyde 3-phosphate <=> beta-D-fructofuranose 6-phosphate(2-)  (intracellular)
   Genes: MetaCyc_GIYE_828_MONOMER or MetaCyc_GIYE_3868_MONOMER

365. MNXR37936_i, EC 5.1.3.-
   beta-D-fructofuranose 6-phosphate(2-) <=> D-allulose-6-phosphate  (intracellular)
   Genes: MetaCyc_GIYE_4005_MONOMER

366. MNXR24157_i, EC 5.3.1.-
   D-allose-6-phosphate <=> D-allulose-6-phosphate  (intracellular)
   Genes: MetaCyc_GIYE_4010_MONOMER

367. MNXR62592_i, EC 2.4.1.25
   alpha-maltotriose + glucan <=> D-glucopyranose + glucan  (intracellular)
   Genes: MetaCyc_GIYE_3288_MONOMER

368. MNXR39737_i, EC 2.4.1.1
   alpha-maltotriose + alpha-D-glucose 1-phosphate(2-) <=> alpha-maltotetraose + phosphate  (intracellular)
   Genes: MetaCyc_GIYE_3289_MONOMER or MetaCyc_GIYE_3300_MONOMER

369. MNXR63884_i, EC 3.2.1.33
   H2O + limit dextrin <=> alpha-maltotetraose + a debranched limit dextrin  (intracellular)
   Genes: MetaCyc_GIYE_3303_MONOMER

370. MNXR37839_i, EC 2.4.1.1
   alpha-D-glucose 1-phosphate(2-) <=> a debranched limit dextrin + phosphate  (intracellular)
   Genes: MetaCyc_GIYE_3289_MONOMER or MetaCyc_GIYE_3300_MONOMER

371. MNXR19762_i, EC 3.2.1.33
   beta-D-glucose + a debranched limit dextrin <=> a limit dextrin with short branches + H2O  (intracellular)

372. MNXR63669_i, EC 2.4.1.25
   limit dextrin <=> a limit dextrin with short branches  (intracellular)
   Genes: MetaCyc_GIYE_3288_MONOMER

373. MNXR37629_i, EC 2.4.1.1
   a long-linear glucan + phosphate <=> a long-linear glucan + alpha-D-glucose 1-phosphate(2-)  (intracellular)
   Genes: MetaCyc_GIYE_3289_MONOMER or MetaCyc_GIYE_3300_MONOMER

374. TDPFUCACTRANS-RXN.c (MNXR38079_i), EC 2.3.1.-, 2.3.1.210
   H(+) + CoA + dTDP-4-acetamido-4,6-dideoxy-D-galactose <=> dTDP-4-amino-4,6-dideoxy-D-galactose + acetyl-CoA(4-)  (intracellular)
   Genes: MetaCyc_GIYE_3695_MONOMER

375. dTDP-4-amino-4,6-dideoxy-D-galactose:2-oxoglutarate aminotransferase (MNXR33700_i), EC 2.6.1.-, 2.6.1.59
   dTDP-4-amino-4,6-dideoxy-D-galactose + 2-oxoglutarate <=> dTDP-4-dehydro-6-deoxy-alpha-D-glucose + L-glutamate  (intracellular)
   Genes: MetaCyc_GIYE_3696_MONOMER

376. MNXR37935_i, EC 6.3.2.17
   a 5,10-methylene-tetrahydrofolate + ATP + L-glutamate <=> a 5,10-methylene-tetrahydrofolate + ADP + phosphate  (intracellular)
   Genes: MetaCyc_GIYE_2238_MONOMER

377. MNXR37110_i, EC 6.3.2.17
   ATP + an N10-formyl-tetrahydrofolate + L-glutamate <=> ADP + an N10-formyl-tetrahydrofolate + phosphate  (intracellular)
   Genes: MetaCyc_GIYE_2238_MONOMER

378. MNXR37108_i, EC 6.3.2.17
   a tetrahydrofolate-glutamate + ATP + L-glutamate <=> a tetrahydrofolate-glutamate + ADP + phosphate  (intracellular)
   Genes: MetaCyc_GIYE_2238_MONOMER

379. MNXR63924_i, EC 2.4.1.-
   2 H(+) + diphosphate(3-) + AMP + glutamyl-queuosine at position 34 of a tRNAAsp <=> ATP + L-glutamate + queuosine at position 34 of a tRNAAsp  (intracellular)
   Genes: MetaCyc_GIYE_143_MONOMER

380. MNXR62712_i, EC 2.6.1.-
   H(+) + 2-oxoglutarate + an aminated amine donor <=> L-glutamate + a deaminated amine donor  (intracellular)

381. MNXR63637_i, EC 2.6.1.-
   H(+) + an aminated amine donor + vanillin <=> vanillylamine + a deaminated amine donor  (intracellular)
   Genes: MetaCyc_GIYE_561_MONOMER

382. MNXR61606_i, EC 2.6.1.57
   2-oxoglutarate + aromatic amino acid <=> L-glutamate + an aromatic oxo-acid  (intracellular)
   Genes: MetaCyc_GIYE_3974_MONOMER

383. MNXR38010_i, EC 6.3.2.-
   ATP + alpha-N-peptidyl-L-glutamate + L-glutamate <=> a [protein] α-L-glu-α-L-glu + ADP + phosphate  (intracellular)
   Genes: MetaCyc_GIYE_887_MONOMER

384. MNXR22346_i, EC 3.1.2.-
   H2O + 3-[(3aS,4S,5R,7aS)-5-hydroxy-7a-methyl-1-oxo-octahydro-1H-inden-4-yl]-3-oxopropanoyl-CoA <=> H(+) + 3-[(3aS,4S,5R,7aS)-5-hydroxy-7a-methyl-1-oxo-octahydro-1H-indene-4-carboxylate + acetyl-CoA(4-)  (intracellular)

385. MNXR20296_i, EC 2.3.1.57
   H(+) + CoA + Aliphatic-N-Acetyl-Diamines <=> an aliphatic α,ω-diamine + acetyl-CoA(4-)  (intracellular)
   Genes: MetaCyc_GIYE_1568_MONOMER

386. Acyl-CoA:beta-D-galactoside 6-acetyltransferase (MNXR35737_i), EC 2.3.1.18
   CoA + 6-O-acetyl-beta-D-galactoside <=> acetyl-CoA(4-) + a beta-D-galactoside  (intracellular)
   Genes: MetaCyc_GIYE_304_MONOMER or MetaCyc_GIYE_3809_MONOMER

387. MNXR61701_i, EC 3.2.1.23
   H2O + a beta-D-galactoside <=> beta-D-galactose + a non galactosylated galactose acceptor  (intracellular)
   Genes: MetaCyc_GIYE_306_MONOMER or MetaCyc_GIYE_2956_MONOMER or MetaCyc_GIYE_2957_MONOMER

388. MNXR22118_i, EC 3.2.1.23
   2 H2O + XLLG xyloglucan oligosaccharide <=> 2 beta-D-galactose + XXXG xyloglucan oligosaccharide  (intracellular)
   Genes: MetaCyc_GIYE_306_MONOMER or MetaCyc_GIYE_2956_MONOMER or MetaCyc_GIYE_2957_MONOMER

389. MNXR22117_i, EC 3.2.1.23
   H2O + XLXG xyloglucan oligosaccharide <=> beta-D-galactose + XXXG xyloglucan oligosaccharide  (intracellular)
   Genes: MetaCyc_GIYE_306_MONOMER or MetaCyc_GIYE_2956_MONOMER or MetaCyc_GIYE_2957_MONOMER

390. MNXR22116_i, EC 3.2.1.23
   H2O + XXLG xyloglucan oligosaccharide <=> beta-D-galactose + XXXG xyloglucan oligosaccharide  (intracellular)
   Genes: MetaCyc_GIYE_306_MONOMER or MetaCyc_GIYE_2956_MONOMER or MetaCyc_GIYE_2957_MONOMER

391. MNXR8754_i, EC 5.1.3.3, 5.1.3.-
   beta-D-galactose <=> alpha-D-galactose  (intracellular)
   Genes: MetaCyc_GIYE_3800_MONOMER

392. MNXR20373_i, EC 2.7.1.6
   H(+) + alpha-D-galactose 1-phosphate(2-) + ADP <=> ATP + alpha-D-galactose  (intracellular)

393. MNXR20123_i, EC 3.2.1.22
   H2O + beta-melibiose <=> beta-D-glucose + alpha-D-galactose  (intracellular)
   Genes: MetaCyc_GIYE_4038_MONOMER

394. MNXR49061_i, EC 3.2.1.21
   beta-D-glucose + a non glucosylated glucose acceptor <=> beta-D-glucoside + H2O  (intracellular)
   Genes: MetaCyc_GIYE_1135_MONOMER or MetaCyc_GIYE_2059_MONOMER

395. MNXR24841_i, EC 3.2.1.93
   H2O + alpha,alpha-trehalose 6-phosphate(2-) <=> beta-D-glucose + beta-D-glucose 6-phosphate(2-)  (intracellular)
   Genes: MetaCyc_GIYE_4159_MONOMER

396. MNXR23025_i, EC 3.2.1.21
   H2O + cis-beta-D-glucosyl-2-hydroxycinnamate <=> beta-D-glucose + cis-2-coumarate  (intracellular)
   Genes: MetaCyc_GIYE_1135_MONOMER or MetaCyc_GIYE_2059_MONOMER

397. MNXR61839_i, EC 3.2.1.86
   H2O + 6-phosphonato-beta-D-glucosyl-(1->4)-D-glucose(2-) <=> beta-D-glucose + beta-D-glucose 6-phosphate(2-)  (intracellular)
   Genes: MetaCyc_GIYE_3586_MONOMER or MetaCyc_GIYE_1719_MONOMER or MetaCyc_GIYE_2582_MONOMER or MetaCyc_GIYE_2754_MONOMER or MetaCyc_GIYE_3626_MONOMER

398. cellobiose glucohydrolase (MNXR10073_i), EC 3.2.1.108, 3.2.1.21, 3.2.1.74
   2 beta-D-glucose <=> beta-cellobiose + H2O  (intracellular)
   Genes: MetaCyc_GIYE_1135_MONOMER or MetaCyc_GIYE_2059_MONOMER

399. MNXR62547_i, EC 3.2.1.22
   A + alpha-D-galactose <=> H2O + alpha-D-galactoside  (intracellular)
   Genes: MetaCyc_GIYE_4038_MONOMER

400. MNXR21524_i, EC 3.2.1.22
   stachyose + H2O <=> alpha-D-galactose + raffinose  (intracellular)
   Genes: MetaCyc_GIYE_4038_MONOMER

401. MNXR61852_i, EC 6.4.1.2
   H(+) + ADP + phosphate + malonyl-CoA <=> acetyl-CoA(4-) + ATP + bicarbonate  (intracellular)
   Genes: MetaCyc_GIYE_3126_MONOMER or MetaCyc_GIYE_183_MONOMER or MetaCyc_GIYE_2239_MONOMER

402. R07641 (MNXR1067_i), EC 6.3.4.16, 6.3.5.5
   2 H(+) + carbamoyl phosphate(2-) + 2 ADP + phosphate <=> NH4(+) + 2 ATP + bicarbonate  (intracellular)
   Genes: MetaCyc_GIYE_36_MONOMER or MetaCyc_GIYE_37_MONOMER

403. 2,3-diaminopropanoate ammonia-lyase (adding water; pyruvate-forming) (MNXR1428_i), EC 4.3.1.15
   H(+) + 3-amino-L-alanine + H2O <=> 2 NH4(+) + pyruvate  (intracellular)
   Genes: MetaCyc_GIYE_2724_MONOMER

404. MNXR24109_i, EC 3.5.4.-
   H2O + [tRNAArg2]-adenosine34 <=> NH4(+) + [tRNAArg2]-inosine34  (intracellular)
   Genes: MetaCyc_GIYE_2460_MONOMER

405. 3-mercaptopyruvate:cyanide sulfurtransferase (MNXR3449_i), EC 2.8.1.2
   H(+) + pyruvate + isothiocyanic acid <=> H(+) + 3-mercaptopyruvate + hydrogen cyanide  (intracellular)
   Genes: MetaCyc_GIYE_2418_MONOMER

406. MNXR49244_i, EC 1.1.5.-
   pyruvate + an electron-transfer-related quinol <=> an electron-transfer-related quinone + (R)-lactate  (intracellular)
   Genes: MetaCyc_GIYE_2060_MONOMER

407. MNXR49847_i, EC 1.6.5.10
   H(+) + an electron-transfer-related quinone + NADPH <=> NADP(+) + an electron-transfer-related quinol  (intracellular)
   Genes: MetaCyc_GIYE_2910_MONOMER

408. MNXR49865_i, EC 1.1.5.3
   glycerone phosphate + an electron-transfer-related quinol <=> an electron-transfer-related quinone + sn-glycerol 3-phosphate(2-)  (intracellular)
   Genes: MetaCyc_GIYE_2165_MONOMER or MetaCyc_GIYE_2166_MONOMER or MetaCyc_GIYE_2167_MONOMER or MetaCyc_GIYE_3297_MONOMER

409. MNXR63856_i
   sn-glycerol 1-phosphate(2-) + a diacylglycerol prolipoprotein <=> a prolipoprotein + sn-glycerol 3-phosphate(2-)  (intracellular)
   Genes: MetaCyc_GIYE_2693_MONOMER

410. MNXR61799_i, EC 3.4.23.36
   a prolipoprotein + H2O <=> a cleaved lipoprotein signal peptide + lipoprotein  (intracellular)
   Genes: MetaCyc_GIYE_31_MONOMER or MetaCyc_GIYE_2469_MONOMER

411. MNXR55516_i, EC 1.1.5.3, 1.1.99.5
   Ubiquinone-8 + sn-glycerol 3-phosphate(2-) <=> ubiquinol-8 + glycerone phosphate  (intracellular)
   Genes: MetaCyc_GIYE_2165_MONOMER or MetaCyc_GIYE_2166_MONOMER or MetaCyc_GIYE_2167_MONOMER or MetaCyc_GIYE_3297_MONOMER

412. MNXR21689_i
   fluoroacetaldehyde + glycerone phosphate <=> 5-fluoro-5-deoxy-d-ribulose-1-phosphate  (intracellular)

413. MNXR21688_i, EC 5.3.1.-
   5-fluoro-5-deoxy-D-ribose-1-phosphate <=> 5-fluoro-5-deoxy-d-ribulose-1-phosphate  (intracellular)

414. MNXR62064_i, EC 2.7.8.20
   an MDO-6-(glycerophospho)-D-glucose + 1,2-diacyl-sn-glycerol <=> an MDO-O-glucose + sn-glycerol 3-phosphate(2-)  (intracellular)
   Genes: MetaCyc_GIYE_4291_MONOMER

415. 2-dehydro-D-gluconate:NADP+ 2-oxidoreductase (MNXR1609_i), EC 1.1.1.274
   H(+) + NADPH + 2,5-didehydro-D-gluconate <=> NADP(+) + 2-dehydro-D-gluconate  (intracellular)
   Genes: MetaCyc_GIYE_206_MONOMER or MetaCyc_GIYE_2895_MONOMER

416. MNXR3069_i, EC 1.1.1.42
   D-threo-isocitrate(3-) + NADP(+) <=> CO(2) + 2-oxoglutarate + NADPH  (intracellular)
   Genes: MetaCyc_GIYE_1167_MONOMER

417. MNXR61480_i, EC 1.2.7.3
   CO(2) + 2 reduced ferredoxin + succinyl-CoA <=> CoA + 2 oxidized ferredoxin + 2-oxoglutarate  (intracellular)

418. 2-Oxoglutarate carboxy-lyase (MNXR4004_i), EC 4.1.1.71
   H(+) + 2-oxoglutarate <=> CO(2) + 4-oxobutanoate  (intracellular)
   Genes: MetaCyc_GIYE_2189_MONOMER

419. MNXR63793_i, EC 2.3.1.41
   H(+) + a hexanoyl-[acp] + malonyl-CoA <=> CoA + CO(2) + a 3-oxo-octanoyl-[acp]  (intracellular)
   Genes: MetaCyc_GIYE_1120_MONOMER or MetaCyc_GIYE_1124_MONOMER or MetaCyc_GIYE_2246_MONOMER

420. MNXR23868_i, EC 1.1.1.100
   H(+) + NADPH + a 3-oxo-octanoyl-[acp] <=> a (R)-3-hydroxyoctanoyl-[acp] + NADP(+)  (intracellular)
   Genes: MetaCyc_GIYE_1122_MONOMER

421. MNXR20007_i, EC 4.2.1.59
   H2O + a trans oct-2-enoyl-[acp] <=> a (R)-3-hydroxyoctanoyl-[acp]  (intracellular)

422. MNXR20967_i, EC 1.3.1.10
   H(+) + a trans-Δ3-cis-Δ7-tetradecenoyl-[acp] + NADPH <=> a cis-Δ7-tetradecenoyl-[acp] + NADP(+)  (intracellular)
   Genes: MetaCyc_GIYE_1299_MONOMER

423. MNXR37316_i, EC 2.3.1.41
   a 3-oxo-cis-Δ9-hexadecenoyl-[acp] + CO(2) + holo-[acyl-carrier protein] <=> a cis-Δ7-tetradecenoyl-[acp] + a malonyl-[acp]  (intracellular)
   Genes: MetaCyc_GIYE_1120_MONOMER or MetaCyc_GIYE_1124_MONOMER or MetaCyc_GIYE_2246_MONOMER

424. MNXR64047_i, EC 2.3.1.41
   a cis-delta13-C32:1-[acp] + a malonyl-[acp] <=> a cis-delta15-3-oxo-C34:1-[acp] + CO(2) + holo-[acyl-carrier protein]  (intracellular)
   Genes: MetaCyc_GIYE_1120_MONOMER or MetaCyc_GIYE_1124_MONOMER or MetaCyc_GIYE_2246_MONOMER

425. MNXR64051_i, EC 1.1.1.100
   H(+) + a cis-delta15-3-oxo-C34:1-[acp] + NADPH <=> a cis-delta15-3-hydroxyC34:1-[acp] + NADP(+)  (intracellular)
   Genes: MetaCyc_GIYE_1122_MONOMER

426. reduced-riboflavin:NADP+ oxidoreductase (MNXR2261_i), EC 1.5.1.30, 1.5.1.41
   2 H(+) + riboflavin + NADPH <=> H(+) + reduced riboflavin + NADP(+)  (intracellular)
   Genes: MetaCyc_GIYE_972_MONOMER or MetaCyc_GIYE_3766_MONOMER

427. MNXR64035_i, EC 1.1.1.100
   H(+) + a cis-delta9-3-oxo-C28:1-[acp] + NADPH <=> a cis-delta9-3-hydroxyC28:1-[acp] + NADP(+)  (intracellular)
   Genes: MetaCyc_GIYE_1122_MONOMER

428. MNXR64056_i, EC 1.1.1.100
   H(+) + a cis,cis-delta7,25-3-oxo-C44:2-[acp] + NADPH <=> a cis,cis-delta7,25-3-hydroxyC44:2-[acp] + NADP(+)  (intracellular)
   Genes: MetaCyc_GIYE_1122_MONOMER

429. MNXR64075_i, EC 1.1.1.100
   H(+) + a cis,cis-delta11,23-3-oxo-C42:2-[acp] + NADPH <=> a cis,cis-delta11,23-3-hydroxyC42:2-[acp] + NADP(+)  (intracellular)
   Genes: MetaCyc_GIYE_1122_MONOMER

430. MNXR11371_i, EC 1.1.1.274
   H(+) + ethyl-2-methylacetoacetate + NADPH <=> ethyl-(2R)-methyl-(3S)-hydroxybutanoate + NADP(+)  (intracellular)
   Genes: MetaCyc_GIYE_206_MONOMER or MetaCyc_GIYE_2895_MONOMER

431. MNXR20965_i, EC 1.1.1.100
   H(+) + a 3-oxo-cis-Δ7-tetradecenoyl-[acp] + NADPH <=> a 3R-hydroxy cis Δ7-tetradecenoyl-[acp] + NADP(+)  (intracellular)
   Genes: MetaCyc_GIYE_1122_MONOMER

432. MNXR20966_i, EC 4.2.1.59
   a 3R-hydroxy cis Δ7-tetradecenoyl-[acp] <=> a trans-Δ3-cis-Δ7-tetradecenoyl-[acp] + H2O  (intracellular)
   Genes: MetaCyc_GIYE_178_MONOMER

433. MNXR64011_i, EC 1.1.1.100
   H(+) + a cis,cis-delta13,31-3-oxo-C50:2-[acp] + NADPH <=> a cis,cis-delta13,31-3-hydroxy C50:2-[acp] + NADP(+)  (intracellular)
   Genes: MetaCyc_GIYE_1122_MONOMER

434. MNXR64031_i, EC 1.1.1.100
   H(+) + a cis,cis-delta13,25-3-oxo-C44:2-[acp] + NADPH <=> a cis,cis-delta13,25-3-hydroxyC44:2-[acp] + NADP(+)  (intracellular)
   Genes: MetaCyc_GIYE_1122_MONOMER

435. MNXR64074_i, EC 1.1.1.100
   H(+) + a cis,cis-delta21,39-3-oxo-C58:2-[acp] + NADPH <=> a cis,cis-delta21,39-3-hydroxyC58:2-[acp] + NADP(+)  (intracellular)
   Genes: MetaCyc_GIYE_1122_MONOMER

436. MNXR21508_i, EC 1.3.1.10
   H(+) + an enoylglutaryl-[acp] methyl ester + NADPH <=> a glutaryl-[acp] methyl ester + NADP(+)  (intracellular)
   Genes: MetaCyc_GIYE_1299_MONOMER

437. MNXR37413_i, EC 2.3.1.41
   a 3-oxo-pimelyl-[acp] methyl ester + CO(2) + holo-[acyl-carrier protein] <=> a glutaryl-[acp] methyl ester + a malonyl-[acp]  (intracellular)
   Genes: MetaCyc_GIYE_1120_MONOMER or MetaCyc_GIYE_1124_MONOMER or MetaCyc_GIYE_2246_MONOMER

438. MNXR37881_i, EC 2.3.1.41
   CO(2) + a 3-oxo-octanoyl-[acp] + holo-[acyl-carrier protein] <=> a malonyl-[acp] + a hexanoyl-[acp]  (intracellular)
   Genes: MetaCyc_GIYE_1120_MONOMER or MetaCyc_GIYE_1124_MONOMER or MetaCyc_GIYE_2246_MONOMER